Path2Models BMID000000142509: Fatty acid elongation
Organism: Naumovozyma castellii (strain ATCC 76901 / CBS 4309 / NBRC 1992 / NRRL Y-12630)
12 reactions and 11 genes.
The model assigns no subsystems; reactions are grouped by the KEGG pathway of their KEGG reaction, so a group may be only a fragment of its pathway. Arrows are two-way because the pipeline did not curate directions.

reaction | equation | compartment | EC | gene rule | PMID
hexadecanoyl-CoA:NADP+ trans-2-oxidoreductase | H(+) + (E)-hexadec-2-enoyl-CoA + NADPH <-> NADP(+) + palmitoyl-CoA | intracellular | 1.3.1.38, 1.3.1.8 | NCAS_0A10280 or NCAS_0E00630 | -
trans-Tetradec-2-enoyl-CoA reductase | H(+) + NADPH + trans-tetradec-2-enoyl-CoA <-> myristoyl-CoA(4-) + NADP(+) | intracellular | 1.3.1.38, 1.3.1.8 | NCAS_0A10280 or NCAS_0E00630 | -
trans-Dodec-2-enoyl-CoA reductase | H(+) + NADPH + trans-dodec-2-enoyl-CoA(4-) <-> lauroyl-CoA(4-) + NADP(+) | intracellular | 1.3.1.38, 1.3.1.8 | NCAS_0A10280 or NCAS_0E00630 | -
trans-Dec-2-enoyl-CoA reductase | H(+) + trans-dec-2-enoyl-CoA + NADPH <-> decanoyl-CoA + NADP(+) | intracellular | 1.3.1.38, 1.3.1.8 | NCAS_0A10280 or NCAS_0E00630 | -
trans-Oct-2-enoyl-CoA reductase | H(+) + NADPH + trans-oct-2-enoyl-CoA <-> octanoyl-CoA(4-) + NADP(+) | intracellular | 1.3.1.38, 1.3.1.8 | NCAS_0A10280 or NCAS_0E00630 | -
trans-Hex-2-enoyl-CoA reductase | H(+) + NADPH + trans-hex-2-enoyl-CoA <-> NADP(+) + hexanoyl-CoA | intracellular | 1.3.1.38, 1.3.1.8 | NCAS_0A10280 or NCAS_0E00630 | -
(3R)-3-Hydroxyacyl-CoA:NADP+ oxidoreductase | H(+) + NADPH + 3-oxo-fatty acyl-CoA <-> NADP(+) + (R)-3-hydroxyacyl-CoA | intracellular | 1.1.1.330, 1.1.1.36 | NCAS_0B02360 | -
acyl-CoA:NADP+ 2-oxidoreductase | H(+) + trans-2,3-didehydroacyl-CoA + NADPH <-> acyl-CoA + NADP(+) | intracellular | 1.3.1.37, 1.3.1.38, 1.3.1.8, 1.3.1.93 | NCAS_0I01880 or NCAS_0A10280 | -
acyl-CoA:malonyl-CoA C-acyltransferase (decarboxylating) | CoA + CO(2) + 3-oxo-fatty acyl-CoA <-> malonyl-CoA(5-) + acyl-CoA | intracellular | 2.3.1.199 | NCAS_0A02340 or NCAS_0B08500 or NCAS_0J01280 | -
Palmitoyl-CoA hydrolase | H2O + palmitoyl-CoA <-> H(+) + palmitate + CoA | intracellular | 3.1.2.2, 3.1.2.22 | NCAS_0C00700 or NCAS_0E02040 | -
(3S)-3-Hydroxyacyl-CoA hydro-lyase | H2O + trans-2,3-didehydroacyl-CoA <-> (S)-3-hydroxyacyl-CoA | intracellular | 4.2.1.134, 4.2.1.17, 4.2.1.74 | NCAS_0A09490 | -
butanoyl-CoA:acetyl-CoA C-butanoyltransferase | CoA + 3-oxohexanoyl-CoA <-> acetyl-CoA(4-) + butanoyl-CoA | intracellular | 2.3.1.155, 2.3.1.16, 2.3.1.9 | NCAS_0C02500 | -